# Cardiolipin Biosynthesis CL(8:0/i-12:0/20:0/i-20:0) (SMP0428933)

Organism: Mus musculus
Category: Metabolite Pathway / Metabolic

## Summary
Cardiolipin (CL) is an important component of the inner mitochondrial membrane where it constitutes about 20% of the total lipid composition. It is essential for the optimal function of numerous enzymes that are involved in mitochondrial energy metabolism (Wikipedia). Cardiolipin biosynthesis occurs mainly in the mitochondria, but there also exists an alternative synthesis route for CDP-diacylglycerol that takes place in the endoplasmic reticulum. This second route may supplement this pathway. All membrane-localized enzymes are coloured dark green in the image. First, dihydroxyacetone phosphate (or glycerone phosphate) from glycolysis is used by the cytosolic enzyme glycerol-3-phosphate dehydrogenase [NAD(+)] to synthesize sn-glycerol 3-phosphate. Second, the mitochondrial outer membrane enzyme glycerol-3-phosphate acyltransferase esterifies an acyl-group to the sn-1 position of sn-glycerol 3-phosphate to form 1-acyl-sn-glycerol 3-phosphate (lysophosphatidic acid or LPA). Third, the enzyme 1-acyl-sn-glycerol-3-phosphate acyltransferase converts LPA into phosphatidic acid (PA or 1,2-diacyl-sn-glycerol 3-phosphate) by esterifying an acyl-group to the sn-2 position of the glycerol backbone. PA is then transferred to the inner mitochondrial membrane to continue cardiolipin synthesis. Fourth, magnesium-dependent phosphatidate cytidylyltransferase catalyzes the conversion of PA into CDP-diacylglycerol. Fifth, CDP-diacylglycerol--glycerol-3-phosphate 3-phosphatidyltransferase synthesizes phosphatidylglycerophosphate (PGP). Sixth, phosphatidylglycerophosphatase and protein-tyrosine phosphatase dephosphorylates PGP to form phosphatidylglycerol (PG). Last, cardiolipin synthase catalyzes the synthesis of cardiolipin by transferring a phosphatidyl group from a second CDP-diacylglycerol to PG. It requires a divalent metal cation cofactor.

## References
PMID 3027100, PMID 3755721, PMID 3015943, PMID 1721057, PMID 16682971, PMID 16141072